One subsystem of modelKMX_PH20 (edkerk/pcSecYeastSpecies), a genome-scale metabolic model of an organism or community that the file does not name: 21473 reactions and 269 genes (part 30 of 102).
The model file names no subsystems; reactions are grouped by the subsystem or pathway that their identifiers have in BiGG, VMH, KEGG or MetaCyc, so a group may be only a fragment of its pathway.

- 6 H2O[endoplasmic reticulum] + 6 ATP [endoplasmic reticulum] + KLMA_70185_M9 [endoplasmic reticulum] -> 6 H+[endoplasmic reticulum] + 6 phosphate [endoplasmic reticulum] + 6 ADP [endoplasmic reticulum] + KLMA_70185_M9_misf [endoplasmic reticulum]. KLMA 70185 M9 ERAD misfold sec Kar2p complex, no gene assigned.
- H2O[endoplasmic reticulum] + KLMA_70185_M9_misf_G1 [endoplasmic reticulum] -> D-mannose [endoplasmic reticulum] + KLMA_70185_M9_misf_G2 [endoplasmic reticulum]. KLMA_70185_M9_ER demanosylation_s_ERAD3A_sec_Mns1p_complex, no gene assigned.
- H2O[endoplasmic reticulum] + KLMA_70185_M9_misf_G2 [endoplasmic reticulum] -> D-mannose [endoplasmic reticulum] + KLMA_70185_M9_misf_G3 [endoplasmic reticulum]. KLMA_70185_M9_ERNG_FL_NG_Htm1p_Pdi1P complex ER demanosylation, no gene assigned.
- 60 H2O[endoplasmic reticulum] + 60 ATP [endoplasmic reticulum] + KLMA_70185_M9_misf2 [endoplasmic reticulum] -> 60 H+[endoplasmic reticulum] + 60 phosphate [endoplasmic reticulum] + 60 ADP [endoplasmic reticulum] + KLMA_70185_M9_misfolding_acc [endoplasmic reticulum]. KLMA 70185 M9 cycle accumulation sec acc kar2p complex, no gene assigned.
- 13 H2O[endoplasmic reticulum] + 13 ATP [endoplasmic reticulum] + KLMA_70186 [endoplasmic reticulum] -> 13 H+[endoplasmic reticulum] + 13 phosphate [endoplasmic reticulum] + 13 ADP [endoplasmic reticulum] + KLMA_70186_misf [endoplasmic reticulum]. KLMA 70186 ERAD misfold sec Kar2p complex, no gene assigned.
- 130 H2O[endoplasmic reticulum] + 130 ATP [endoplasmic reticulum] + KLMA_70186_misf2 [endoplasmic reticulum] -> 130 H+[endoplasmic reticulum] + 130 phosphate [endoplasmic reticulum] + 130 ADP [endoplasmic reticulum] + KLMA_70186_misfolding_acc [endoplasmic reticulum]. KLMA 70186 cycle accumulation sec acc kar2p complex, no gene assigned.
- H2O[endoplasmic reticulum] + GTP [endoplasmic reticulum] + KLMA_70186 [endoplasmic reticulum] -> H+[endoplasmic reticulum] + GDP [endoplasmic reticulum] + phosphate [endoplasmic reticulum] + KLMA_70186_COP_coated [endoplasmic reticulum]. KLMA_70186_COPII_TransM_ERGL1B_sec_Sec12p_Sar1p_Sec23p_Sec24p_Bet1p_Bos1p_complex Pre budding complex forming for soluble proteins, no gene assigned.
- KLMA_70186_COP_coated [endoplasmic reticulum] -> KLMA 70186 COP coated [cytoplasm]. KLMA_70186_COPII_common_ERGLA_Sec12p_Sar1p_Sec23p_Sec24p_Erv29p COPII formation, no gene assigned.
- H2O [cytoplasm] + GTP [cytoplasm] + KLMA 70186 COP coated [cytoplasm] -> H+ [cytoplasm] + phosphate [cytoplasm] + GDP [cytoplasm] + KLMA_70186[Golgi] [Golgi]. KLMA_70186_COPII_common_ERGLA_Ypt1p_Uso1p_bug1p_Bet3p_Bet5p_Trs20p_Trs23p_Trs31p_Trs33p COPII fusion, no gene assigned.
- 10 H2O[endoplasmic reticulum] + KLMA_70191_OG_M1_G3M9 [endoplasmic reticulum] -> 10 D-glucose[endoplasmic reticulum] + KLMA_70191_OG_M1_G2M9 [endoplasmic reticulum]. KLMA_70191_OG_M1_ERNG_FLI_NG_Cwh41p_complex ER Glycan trimming I, no gene assigned.
- 10 H2O[endoplasmic reticulum] + KLMA_70191_OG_M1_G2M9 [endoplasmic reticulum] -> 10 D-glucose[endoplasmic reticulum] + KLMA_70191_OG_M1_G1M9 [endoplasmic reticulum]. KLMA_70191_OG_M1_ERNG_FLII_NG_Rot2p_complex ER Glycan trimming II, no gene assigned.
- 10 H2O[endoplasmic reticulum] + KLMA_70191_OG_M1_G1M9 [endoplasmic reticulum] -> 10 D-glucose[endoplasmic reticulum] + KLMA_70191_OG_M1_M9 [endoplasmic reticulum]. KLMA_70191_OG_M1_ERNG_FLIII_NG_Rot2p_complex ER Glycan trimming III, no gene assigned.
- 10 H2O[endoplasmic reticulum] + KLMA_70191_OG_M1_M9 [endoplasmic reticulum] -> 10 D-mannose [endoplasmic reticulum] + KLMA_70191_OG_M1_M8 [endoplasmic reticulum]. KLMA_70191_OG_M1_ERNG_FLIV_NG_Mns1p_complex ER demanosylation I, no gene assigned.
- H2O[endoplasmic reticulum] + GTP [endoplasmic reticulum] + KLMA_70191_OG_M1_M8 [endoplasmic reticulum] -> H+[endoplasmic reticulum] + GDP [endoplasmic reticulum] + phosphate [endoplasmic reticulum] + KLMA_70191_OG_M1_M8_COP_coated [endoplasmic reticulum]. KLMA_70191_OG_M1_M8_COPII_TransM_ERGL1B_sec_Sec12p_Sar1p_Sec23p_Sec24p_Bet1p_Bos1p_complex Pre budding complex forming for soluble proteins, no gene assigned.
- KLMA_70191_OG_M1_M8_COP_coated [endoplasmic reticulum] -> KLMA 70191 OG M1 M8 COP coated [cytoplasm]. KLMA_70191_OG_M1_M8_COPII_common_ERGLA_Sec12p_Sar1p_Sec23p_Sec24p_Erv29p COPII formation, no gene assigned.
- H2O [cytoplasm] + GTP [cytoplasm] + KLMA 70191 OG M1 M8 COP coated [cytoplasm] -> H+ [cytoplasm] + phosphate [cytoplasm] + GDP [cytoplasm] + KLMA 70191 OG M1 M8[Golgi] [Golgi]. KLMA_70191_OG_M1_M8_COPII_common_ERGLA_Ypt1p_Uso1p_bug1p_Bet3p_Bet5p_Trs20p_Trs23p_Trs31p_Trs33p COPII fusion, no gene assigned.
- 29 H2O[endoplasmic reticulum] + 29 ATP [endoplasmic reticulum] + KLMA_70191_OG_M1_M9 [endoplasmic reticulum] -> 29 H+[endoplasmic reticulum] + 29 phosphate [endoplasmic reticulum] + 29 ADP [endoplasmic reticulum] + KLMA_70191_OG_M1_M9_misf [endoplasmic reticulum]. KLMA 70191 OG M1 M9 ERAD misfold sec Kar2p complex, no gene assigned.
- 10 H2O[endoplasmic reticulum] + KLMA_70191_OG_M1_M9_misf_G1 [endoplasmic reticulum] -> 10 D-mannose [endoplasmic reticulum] + KLMA_70191_OG_M1_M9_misf_G2 [endoplasmic reticulum]. KLMA_70191_OG_M1_M9_ER demanosylation_s_ERAD3A_sec_Mns1p_complex, no gene assigned.
- 10 H2O[endoplasmic reticulum] + KLMA_70191_OG_M1_M9_misf_G2 [endoplasmic reticulum] -> 10 D-mannose [endoplasmic reticulum] + KLMA_70191_OG_M1_M9_misf_G3 [endoplasmic reticulum]. KLMA_70191_OG_M1_M9_ERNG_FL_NG_Htm1p_Pdi1P complex ER demanosylation, no gene assigned.
- 290 H2O[endoplasmic reticulum] + 290 ATP [endoplasmic reticulum] + KLMA_70191_OG_M1_M9_misf2 [endoplasmic reticulum] -> 290 H+[endoplasmic reticulum] + 290 phosphate [endoplasmic reticulum] + 290 ADP [endoplasmic reticulum] + KLMA_70191_OG_M1_M9_misfolding_acc [endoplasmic reticulum]. KLMA 70191 OG M1 M9 cycle accumulation sec acc kar2p complex, no gene assigned.
- 5 H2O[endoplasmic reticulum] + KLMA_70199_OG_M1_G3M9 [endoplasmic reticulum] -> 5 D-glucose[endoplasmic reticulum] + KLMA_70199_OG_M1_G2M9 [endoplasmic reticulum]. KLMA_70199_OG_M1_ERNG_FLI_NG_Cwh41p_complex ER Glycan trimming I, no gene assigned.
- 5 H2O[endoplasmic reticulum] + KLMA_70199_OG_M1_G2M9 [endoplasmic reticulum] -> 5 D-glucose[endoplasmic reticulum] + KLMA_70199_OG_M1_G1M9 [endoplasmic reticulum]. KLMA_70199_OG_M1_ERNG_FLII_NG_Rot2p_complex ER Glycan trimming II, no gene assigned.
- 5 H2O[endoplasmic reticulum] + KLMA_70199_OG_M1_G1M9 [endoplasmic reticulum] -> 5 D-glucose[endoplasmic reticulum] + KLMA_70199_OG_M1_M9 [endoplasmic reticulum]. KLMA_70199_OG_M1_ERNG_FLIII_NG_Rot2p_complex ER Glycan trimming III, no gene assigned.
- 5 H2O[endoplasmic reticulum] + KLMA_70199_OG_M1_M9 [endoplasmic reticulum] -> 5 D-mannose [endoplasmic reticulum] + KLMA_70199_OG_M1_M8 [endoplasmic reticulum]. KLMA_70199_OG_M1_ERNG_FLIV_NG_Mns1p_complex ER demanosylation I, no gene assigned.
- H2O[endoplasmic reticulum] + GTP [endoplasmic reticulum] + KLMA_70199_OG_M1_M8 [endoplasmic reticulum] -> H+[endoplasmic reticulum] + GDP [endoplasmic reticulum] + phosphate [endoplasmic reticulum] + KLMA_70199_OG_M1_M8_COP_coated [endoplasmic reticulum]. KLMA_70199_OG_M1_M8_COPII_TransM_ERGL1B_sec_Sec12p_Sar1p_Sec23p_Sec24p_Bet1p_Bos1p_complex Pre budding complex forming for soluble proteins, no gene assigned.
- KLMA_70199_OG_M1_M8_COP_coated [endoplasmic reticulum] -> KLMA 70199 OG M1 M8 COP coated [cytoplasm]. KLMA_70199_OG_M1_M8_COPII_common_ERGLA_Sec12p_Sar1p_Sec23p_Sec24p_Erv29p COPII formation, no gene assigned.
- H2O [cytoplasm] + GTP [cytoplasm] + KLMA 70199 OG M1 M8 COP coated [cytoplasm] -> H+ [cytoplasm] + phosphate [cytoplasm] + GDP [cytoplasm] + KLMA 70199 OG M1 M8[Golgi] [Golgi]. KLMA_70199_OG_M1_M8_COPII_common_ERGLA_Ypt1p_Uso1p_bug1p_Bet3p_Bet5p_Trs20p_Trs23p_Trs31p_Trs33p COPII fusion, no gene assigned.
- 13 H2O[endoplasmic reticulum] + 13 ATP [endoplasmic reticulum] + KLMA_70199_OG_M1_M9 [endoplasmic reticulum] -> 13 H+[endoplasmic reticulum] + 13 phosphate [endoplasmic reticulum] + 13 ADP [endoplasmic reticulum] + KLMA_70199_OG_M1_M9_misf [endoplasmic reticulum]. KLMA 70199 OG M1 M9 ERAD misfold sec Kar2p complex, no gene assigned.
- 6-O-2-O-((2-aminoethyl)phosphoryl)-alpha-D-mannosyl-(1-2)-{alpha-D-mannosyl-2-O-((2-aminoethyl)phosphoryl)-(1-2)-alpha-D-mannosyl-(1-6)-2-O-((2-aminoethyl)phosphoryl)-alpha-D-mannosyl-(1-4)-alpha-D-glucosaminyl}-O-acyl-1-phosphatidyl-1D-myo-inositol [endoplasmic reticulum] + KLMA_40539 [endoplasmic reticulum] -> H2O[endoplasmic reticulum] + KLMA_40539_GPI_G1 [endoplasmic reticulum]. KLMA_40539_GPI_the luminal part of the protein is attached to a GPI anchor via a phosphoethanolaminethe luminal part of the protein is attached to a GPI anchor via a phosphoethanolamine_GPIR_complex, no gene assigned.
- KLMA_40539_GPI_G1 [endoplasmic reticulum] -> palmitate [endoplasmic reticulum membrane] + KLMA_40539_GPI_G2 [endoplasmic reticulum]. KLMA_40539_GPI_removes the acyl chain from the inositol_Bst1p, no gene assigned.
- 5 H2O[endoplasmic reticulum] + KLMA_70199_OG_M1_M9_misf_G1 [endoplasmic reticulum] -> 5 D-mannose [endoplasmic reticulum] + KLMA_70199_OG_M1_M9_misf_G2 [endoplasmic reticulum]. KLMA_70199_OG_M1_M9_ER demanosylation_s_ERAD3A_sec_Mns1p_complex, no gene assigned.
- 5 H2O[endoplasmic reticulum] + KLMA_70199_OG_M1_M9_misf_G2 [endoplasmic reticulum] -> 5 D-mannose [endoplasmic reticulum] + KLMA_70199_OG_M1_M9_misf_G3 [endoplasmic reticulum]. KLMA_70199_OG_M1_M9_ERNG_FL_NG_Htm1p_Pdi1P complex ER demanosylation, no gene assigned.
- 130 H2O[endoplasmic reticulum] + 130 ATP [endoplasmic reticulum] + KLMA_70199_OG_M1_M9_misf2 [endoplasmic reticulum] -> 130 H+[endoplasmic reticulum] + 130 phosphate [endoplasmic reticulum] + 130 ADP [endoplasmic reticulum] + KLMA_70199_OG_M1_M9_misfolding_acc [endoplasmic reticulum]. KLMA 70199 OG M1 M9 cycle accumulation sec acc kar2p complex, no gene assigned.
- H2O[endoplasmic reticulum] + KLMA_70202_G3M9 [endoplasmic reticulum] -> D-glucose[endoplasmic reticulum] + KLMA_70202_G2M9 [endoplasmic reticulum]. KLMA_70202_ERNG_FLI_NG_Cwh41p_complex ER Glycan trimming I, no gene assigned.
- H2O[endoplasmic reticulum] + KLMA_70202_G2M9 [endoplasmic reticulum] -> D-glucose[endoplasmic reticulum] + KLMA_70202_G1M9 [endoplasmic reticulum]. KLMA_70202_ERNG_FLII_NG_Rot2p_complex ER Glycan trimming II, no gene assigned.
- H2O[endoplasmic reticulum] + KLMA_70202_G1M9 [endoplasmic reticulum] -> D-glucose[endoplasmic reticulum] + KLMA_70202_M9 [endoplasmic reticulum]. KLMA_70202_ERNG_FLIII_NG_Rot2p_complex ER Glycan trimming III, no gene assigned.
- H2O[endoplasmic reticulum] + KLMA_70202_M9 [endoplasmic reticulum] -> D-mannose [endoplasmic reticulum] + KLMA_70202_M8 [endoplasmic reticulum]. KLMA_70202_ERNG_FLIV_NG_Mns1p_complex ER demanosylation I, no gene assigned.
- H2O[endoplasmic reticulum] + GTP [endoplasmic reticulum] + KLMA_70202_M8 [endoplasmic reticulum] -> H+[endoplasmic reticulum] + GDP [endoplasmic reticulum] + phosphate [endoplasmic reticulum] + KLMA_70202_M8_COP_coated [endoplasmic reticulum]. KLMA_70202_M8_COPII_TransM_ERGL1B_sec_Sec12p_Sar1p_Sec23p_Sec24p_Bet1p_Bos1p_complex Pre budding complex forming for soluble proteins, no gene assigned.
- KLMA_70202_M8_COP_coated [endoplasmic reticulum] -> KLMA 70202 M8 COP coated [cytoplasm]. KLMA_70202_M8_COPII_common_ERGLA_Sec12p_Sar1p_Sec23p_Sec24p_Erv29p COPII formation, no gene assigned.
- H2O [cytoplasm] + GTP [cytoplasm] + KLMA 70202 M8 COP coated [cytoplasm] -> H+ [cytoplasm] + phosphate [cytoplasm] + GDP [cytoplasm] + KLMA 70202 M8[Golgi] [Golgi]. KLMA_70202_M8_COPII_common_ERGLA_Ypt1p_Uso1p_bug1p_Bet3p_Bet5p_Trs20p_Trs23p_Trs31p_Trs33p COPII fusion, no gene assigned.
- 5 H2O[endoplasmic reticulum] + 5 ATP [endoplasmic reticulum] + KLMA_70202_M9 [endoplasmic reticulum] -> 5 H+[endoplasmic reticulum] + 5 phosphate [endoplasmic reticulum] + 5 ADP [endoplasmic reticulum] + KLMA_70202_M9_misf [endoplasmic reticulum]. KLMA 70202 M9 ERAD misfold sec Kar2p complex, no gene assigned.
- H2O[endoplasmic reticulum] + KLMA_70202_M9_misf_G1 [endoplasmic reticulum] -> D-mannose [endoplasmic reticulum] + KLMA_70202_M9_misf_G2 [endoplasmic reticulum]. KLMA_70202_M9_ER demanosylation_s_ERAD3A_sec_Mns1p_complex, no gene assigned.
- H2O[endoplasmic reticulum] + KLMA_70202_M9_misf_G2 [endoplasmic reticulum] -> D-mannose [endoplasmic reticulum] + KLMA_70202_M9_misf_G3 [endoplasmic reticulum]. KLMA_70202_M9_ERNG_FL_NG_Htm1p_Pdi1P complex ER demanosylation, no gene assigned.
- 50 H2O[endoplasmic reticulum] + 50 ATP [endoplasmic reticulum] + KLMA_70202_M9_misf2 [endoplasmic reticulum] -> 50 H+[endoplasmic reticulum] + 50 phosphate [endoplasmic reticulum] + 50 ADP [endoplasmic reticulum] + KLMA_70202_M9_misfolding_acc [endoplasmic reticulum]. KLMA 70202 M9 cycle accumulation sec acc kar2p complex, no gene assigned.
- 14 H2O[endoplasmic reticulum] + 14 ATP [endoplasmic reticulum] + KLMA_70214 [endoplasmic reticulum] -> 14 H+[endoplasmic reticulum] + 14 phosphate [endoplasmic reticulum] + 14 ADP [endoplasmic reticulum] + KLMA_70214_misf [endoplasmic reticulum]. KLMA 70214 ERAD misfold sec Kar2p complex, no gene assigned.
- 140 H2O[endoplasmic reticulum] + 140 ATP [endoplasmic reticulum] + KLMA_70214_misf2 [endoplasmic reticulum] -> 140 H+[endoplasmic reticulum] + 140 phosphate [endoplasmic reticulum] + 140 ADP [endoplasmic reticulum] + KLMA_70214_misfolding_acc [endoplasmic reticulum]. KLMA 70214 cycle accumulation sec acc kar2p complex, no gene assigned.
- H2O[endoplasmic reticulum] + GTP [endoplasmic reticulum] + KLMA_70214 [endoplasmic reticulum] -> H+[endoplasmic reticulum] + GDP [endoplasmic reticulum] + phosphate [endoplasmic reticulum] + KLMA_70214_COP_coated [endoplasmic reticulum]. KLMA_70214_COPII_TransM_ERGL1B_sec_Sec12p_Sar1p_Sec23p_Sec24p_Bet1p_Bos1p_complex Pre budding complex forming for soluble proteins, no gene assigned.
- KLMA_70214_COP_coated [endoplasmic reticulum] -> KLMA 70214 COP coated [cytoplasm]. KLMA_70214_COPII_common_ERGLA_Sec12p_Sar1p_Sec23p_Sec24p_Erv29p COPII formation, no gene assigned.
- H2O [cytoplasm] + GTP [cytoplasm] + KLMA 70214 COP coated [cytoplasm] -> H+ [cytoplasm] + phosphate [cytoplasm] + GDP [cytoplasm] + KLMA_70214[Golgi] [Golgi]. KLMA_70214_COPII_common_ERGLA_Ypt1p_Uso1p_bug1p_Bet3p_Bet5p_Trs20p_Trs23p_Trs31p_Trs33p COPII fusion, no gene assigned.
- 4 H2O[endoplasmic reticulum] + 4 ATP [endoplasmic reticulum] + KLMA_70216_OG_M1 [endoplasmic reticulum] -> 4 H+[endoplasmic reticulum] + 4 phosphate [endoplasmic reticulum] + 4 ADP [endoplasmic reticulum] + KLMA_70216_OG_M1_misf [endoplasmic reticulum]. KLMA 70216 OG M1 ERAD misfold sec Kar2p complex, no gene assigned.
- 40 H2O[endoplasmic reticulum] + 40 ATP [endoplasmic reticulum] + KLMA_70216_OG_M1_misf2 [endoplasmic reticulum] -> 40 H+[endoplasmic reticulum] + 40 phosphate [endoplasmic reticulum] + 40 ADP [endoplasmic reticulum] + KLMA_70216_OG_M1_misfolding_acc [endoplasmic reticulum]. KLMA 70216 OG M1 cycle accumulation sec acc kar2p complex, no gene assigned.
- H2O[endoplasmic reticulum] + GTP [endoplasmic reticulum] + KLMA_70216_OG_M1 [endoplasmic reticulum] -> H+[endoplasmic reticulum] + GDP [endoplasmic reticulum] + phosphate [endoplasmic reticulum] + KLMA_70216_OG_M1_COP_coated [endoplasmic reticulum]. KLMA_70216_OG_M1_COPII_TransM_ERGL1B_sec_Sec12p_Sar1p_Sec23p_Sec24p_Bet1p_Bos1p_complex Pre budding complex forming for soluble proteins, no gene assigned.
- KLMA_70216_OG_M1_COP_coated [endoplasmic reticulum] -> KLMA 70216 OG M1 COP coated [cytoplasm]. KLMA_70216_OG_M1_COPII_common_ERGLA_Sec12p_Sar1p_Sec23p_Sec24p_Erv29p COPII formation, no gene assigned.
- H2O [cytoplasm] + GTP [cytoplasm] + KLMA 70216 OG M1 COP coated [cytoplasm] -> H+ [cytoplasm] + phosphate [cytoplasm] + GDP [cytoplasm] + KLMA 70216 OG M1[Golgi] [Golgi]. KLMA_70216_OG_M1_COPII_common_ERGLA_Ypt1p_Uso1p_bug1p_Bet3p_Bet5p_Trs20p_Trs23p_Trs31p_Trs33p COPII fusion, no gene assigned.
- H2O[endoplasmic reticulum] + KLMA_70218_GPI_G2 [endoplasmic reticulum] -> oleate [endoplasmic reticulum] + KLMA_70218_GPI_G3 [endoplasmic reticulum]. KLMA_70218_GPI_removal of the unsaturated acyl chain at the sn-2 position of diacylglycerol to form lyso-GPI_Per1p, no gene assigned.
- H2O[endoplasmic reticulum] + KLMA_70218_GPI_G6_misf_G3 [endoplasmic reticulum] -> 6-O-2-O-alpha-D-mannosyl-(1-2)-{alpha-D-mannosyl-2-O-((2-aminoethyl)phosphoryl)-(1-2)-alpha-D-mannosyl-(1-6)-2-O-((2-aminoethyl)phosphoryl)-alpha-D-mannosyl-(1-4)-alpha-D-glucosaminyl}-O-inositol-P-ceramide C (C26) [endoplasmic reticulum] + KLMA_70218_GPI_G6_misf_G4 [endoplasmic reticulum]. KLMA 70218 GPI G6 GPImisfoldII, no gene assigned.
- 70 H2O[endoplasmic reticulum] + 70 ATP [endoplasmic reticulum] + KLMA_70218_GPI_G6_misf2 [endoplasmic reticulum] -> 70 H+[endoplasmic reticulum] + 70 phosphate [endoplasmic reticulum] + 70 ADP [endoplasmic reticulum] + KLMA_70218_GPI_G6_misfolding_acc [endoplasmic reticulum]. KLMA 70218 GPI G6 cycle accumulation sec acc kar2p complex, no gene assigned.
- 2 H2O[endoplasmic reticulum] + KLMA_70223_G3M9 [endoplasmic reticulum] -> 2 D-glucose[endoplasmic reticulum] + KLMA_70223_G2M9 [endoplasmic reticulum]. KLMA_70223_ERNG_FLI_NG_Cwh41p_complex ER Glycan trimming I, no gene assigned.
- 2 H2O[endoplasmic reticulum] + KLMA_70223_G2M9 [endoplasmic reticulum] -> 2 D-glucose[endoplasmic reticulum] + KLMA_70223_G1M9 [endoplasmic reticulum]. KLMA_70223_ERNG_FLII_NG_Rot2p_complex ER Glycan trimming II, no gene assigned.
- 2 H2O[endoplasmic reticulum] + KLMA_70223_G1M9 [endoplasmic reticulum] -> 2 D-glucose[endoplasmic reticulum] + KLMA_70223_M9 [endoplasmic reticulum]. KLMA_70223_ERNG_FLIII_NG_Rot2p_complex ER Glycan trimming III, no gene assigned.
- 2 H2O[endoplasmic reticulum] + KLMA_70223_M9 [endoplasmic reticulum] -> 2 D-mannose [endoplasmic reticulum] + KLMA_70223_M8 [endoplasmic reticulum]. KLMA_70223_ERNG_FLIV_NG_Mns1p_complex ER demanosylation I, no gene assigned.
- H2O[endoplasmic reticulum] + GTP [endoplasmic reticulum] + KLMA_70223_M8 [endoplasmic reticulum] -> H+[endoplasmic reticulum] + GDP [endoplasmic reticulum] + phosphate [endoplasmic reticulum] + KLMA_70223_M8_COP_coated [endoplasmic reticulum]. KLMA_70223_M8_COPII_TransM_ERGL1B_sec_Sec12p_Sar1p_Sec23p_Sec24p_Bet1p_Bos1p_complex Pre budding complex forming for soluble proteins, no gene assigned.
- KLMA_70223_M8_COP_coated [endoplasmic reticulum] -> KLMA 70223 M8 COP coated [cytoplasm]. KLMA_70223_M8_COPII_common_ERGLA_Sec12p_Sar1p_Sec23p_Sec24p_Erv29p COPII formation, no gene assigned.
- H2O [cytoplasm] + GTP [cytoplasm] + KLMA 70223 M8 COP coated [cytoplasm] -> H+ [cytoplasm] + phosphate [cytoplasm] + GDP [cytoplasm] + KLMA 70223 M8[Golgi] [Golgi]. KLMA_70223_M8_COPII_common_ERGLA_Ypt1p_Uso1p_bug1p_Bet3p_Bet5p_Trs20p_Trs23p_Trs31p_Trs33p COPII fusion, no gene assigned.
- 8 H2O[endoplasmic reticulum] + 8 ATP [endoplasmic reticulum] + KLMA_70223_M9 [endoplasmic reticulum] -> 8 H+[endoplasmic reticulum] + 8 phosphate [endoplasmic reticulum] + 8 ADP [endoplasmic reticulum] + KLMA_70223_M9_misf [endoplasmic reticulum]. KLMA 70223 M9 ERAD misfold sec Kar2p complex, no gene assigned.
- 2 H2O[endoplasmic reticulum] + KLMA_70223_M9_misf_G1 [endoplasmic reticulum] -> 2 D-mannose [endoplasmic reticulum] + KLMA_70223_M9_misf_G2 [endoplasmic reticulum]. KLMA_70223_M9_ER demanosylation_s_ERAD3A_sec_Mns1p_complex, no gene assigned.
- 2 H2O[endoplasmic reticulum] + KLMA_70223_M9_misf_G2 [endoplasmic reticulum] -> 2 D-mannose [endoplasmic reticulum] + KLMA_70223_M9_misf_G3 [endoplasmic reticulum]. KLMA_70223_M9_ERNG_FL_NG_Htm1p_Pdi1P complex ER demanosylation, no gene assigned.
- 80 H2O[endoplasmic reticulum] + 80 ATP [endoplasmic reticulum] + KLMA_70223_M9_misf2 [endoplasmic reticulum] -> 80 H+[endoplasmic reticulum] + 80 phosphate [endoplasmic reticulum] + 80 ADP [endoplasmic reticulum] + KLMA_70223_M9_misfolding_acc [endoplasmic reticulum]. KLMA 70223 M9 cycle accumulation sec acc kar2p complex, no gene assigned.
- 14 H2O[endoplasmic reticulum] + 14 ATP [endoplasmic reticulum] + KLMA_70251_OG_M1 [endoplasmic reticulum] -> 14 H+[endoplasmic reticulum] + 14 phosphate [endoplasmic reticulum] + 14 ADP [endoplasmic reticulum] + KLMA_70251_OG_M1_misf [endoplasmic reticulum]. KLMA 70251 OG M1 ERAD misfold sec Kar2p complex, no gene assigned.
- 140 H2O[endoplasmic reticulum] + 140 ATP [endoplasmic reticulum] + KLMA_70251_OG_M1_misf2 [endoplasmic reticulum] -> 140 H+[endoplasmic reticulum] + 140 phosphate [endoplasmic reticulum] + 140 ADP [endoplasmic reticulum] + KLMA_70251_OG_M1_misfolding_acc [endoplasmic reticulum]. KLMA 70251 OG M1 cycle accumulation sec acc kar2p complex, no gene assigned.
- H2O[endoplasmic reticulum] + GTP [endoplasmic reticulum] + KLMA_70251_OG_M1 [endoplasmic reticulum] -> H+[endoplasmic reticulum] + GDP [endoplasmic reticulum] + phosphate [endoplasmic reticulum] + KLMA_70251_OG_M1_COP_coated [endoplasmic reticulum]. KLMA_70251_OG_M1_COPII_TransM_ERGL1B_sec_Sec12p_Sar1p_Sec23p_Sec24p_Bet1p_Bos1p_complex Pre budding complex forming for soluble proteins, no gene assigned.
- KLMA_70251_OG_M1_COP_coated [endoplasmic reticulum] -> KLMA 70251 OG M1 COP coated [cytoplasm]. KLMA_70251_OG_M1_COPII_common_ERGLA_Sec12p_Sar1p_Sec23p_Sec24p_Erv29p COPII formation, no gene assigned.
- H2O [cytoplasm] + GTP [cytoplasm] + KLMA 70251 OG M1 COP coated [cytoplasm] -> H+ [cytoplasm] + phosphate [cytoplasm] + GDP [cytoplasm] + KLMA 70251 OG M1[Golgi] [Golgi]. KLMA_70251_OG_M1_COPII_common_ERGLA_Ypt1p_Uso1p_bug1p_Bet3p_Bet5p_Trs20p_Trs23p_Trs31p_Trs33p COPII fusion, no gene assigned.
- 3 H2O[endoplasmic reticulum] + KLMA_70262_G3M9 [endoplasmic reticulum] -> 3 D-glucose[endoplasmic reticulum] + KLMA_70262_G2M9 [endoplasmic reticulum]. KLMA_70262_ERNG_FLI_NG_Cwh41p_complex ER Glycan trimming I, no gene assigned.
- 3 H2O[endoplasmic reticulum] + KLMA_70262_G2M9 [endoplasmic reticulum] -> 3 D-glucose[endoplasmic reticulum] + KLMA_70262_G1M9 [endoplasmic reticulum]. KLMA_70262_ERNG_FLII_NG_Rot2p_complex ER Glycan trimming II, no gene assigned.
- 3 H2O[endoplasmic reticulum] + KLMA_70262_G1M9 [endoplasmic reticulum] -> 3 D-glucose[endoplasmic reticulum] + KLMA_70262_M9 [endoplasmic reticulum]. KLMA_70262_ERNG_FLIII_NG_Rot2p_complex ER Glycan trimming III, no gene assigned.
- 3 H2O[endoplasmic reticulum] + KLMA_70262_M9 [endoplasmic reticulum] -> 3 D-mannose [endoplasmic reticulum] + KLMA_70262_M8 [endoplasmic reticulum]. KLMA_70262_ERNG_FLIV_NG_Mns1p_complex ER demanosylation I, no gene assigned.
- H2O[endoplasmic reticulum] + GTP [endoplasmic reticulum] + KLMA_70262_M8 [endoplasmic reticulum] -> H+[endoplasmic reticulum] + GDP [endoplasmic reticulum] + phosphate [endoplasmic reticulum] + KLMA_70262_M8_COP_coated [endoplasmic reticulum]. KLMA_70262_M8_COPII_TransM_ERGL1B_sec_Sec12p_Sar1p_Sec23p_Sec24p_Bet1p_Bos1p_complex Pre budding complex forming for soluble proteins, no gene assigned.
- KLMA_70262_M8_COP_coated [endoplasmic reticulum] -> KLMA 70262 M8 COP coated [cytoplasm]. KLMA_70262_M8_COPII_common_ERGLA_Sec12p_Sar1p_Sec23p_Sec24p_Erv29p COPII formation, no gene assigned.
- H2O [cytoplasm] + GTP [cytoplasm] + KLMA 70262 M8 COP coated [cytoplasm] -> H+ [cytoplasm] + phosphate [cytoplasm] + GDP [cytoplasm] + KLMA 70262 M8[Golgi] [Golgi]. KLMA_70262_M8_COPII_common_ERGLA_Ypt1p_Uso1p_bug1p_Bet3p_Bet5p_Trs20p_Trs23p_Trs31p_Trs33p COPII fusion, no gene assigned.
- 8 H2O[endoplasmic reticulum] + 8 ATP [endoplasmic reticulum] + KLMA_70262_M9 [endoplasmic reticulum] -> 8 H+[endoplasmic reticulum] + 8 phosphate [endoplasmic reticulum] + 8 ADP [endoplasmic reticulum] + KLMA_70262_M9_misf [endoplasmic reticulum]. KLMA 70262 M9 ERAD misfold sec Kar2p complex, no gene assigned.
- 3 H2O[endoplasmic reticulum] + KLMA_70262_M9_misf_G1 [endoplasmic reticulum] -> 3 D-mannose [endoplasmic reticulum] + KLMA_70262_M9_misf_G2 [endoplasmic reticulum]. KLMA_70262_M9_ER demanosylation_s_ERAD3A_sec_Mns1p_complex, no gene assigned.
- 3 H2O[endoplasmic reticulum] + KLMA_70262_M9_misf_G2 [endoplasmic reticulum] -> 3 D-mannose [endoplasmic reticulum] + KLMA_70262_M9_misf_G3 [endoplasmic reticulum]. KLMA_70262_M9_ERNG_FL_NG_Htm1p_Pdi1P complex ER demanosylation, no gene assigned.
- 80 H2O[endoplasmic reticulum] + 80 ATP [endoplasmic reticulum] + KLMA_70262_M9_misf2 [endoplasmic reticulum] -> 80 H+[endoplasmic reticulum] + 80 phosphate [endoplasmic reticulum] + 80 ADP [endoplasmic reticulum] + KLMA_70262_M9_misfolding_acc [endoplasmic reticulum]. KLMA 70262 M9 cycle accumulation sec acc kar2p complex, no gene assigned.
- 3 H2O[endoplasmic reticulum] + KLMA_70289_G3M9 [endoplasmic reticulum] -> 3 D-glucose[endoplasmic reticulum] + KLMA_70289_G2M9 [endoplasmic reticulum]. KLMA_70289_ERNG_FLI_NG_Cwh41p_complex ER Glycan trimming I, no gene assigned.
- 3 H2O[endoplasmic reticulum] + KLMA_70289_G2M9 [endoplasmic reticulum] -> 3 D-glucose[endoplasmic reticulum] + KLMA_70289_G1M9 [endoplasmic reticulum]. KLMA_70289_ERNG_FLII_NG_Rot2p_complex ER Glycan trimming II, no gene assigned.
- 3 H2O[endoplasmic reticulum] + KLMA_70289_G1M9 [endoplasmic reticulum] -> 3 D-glucose[endoplasmic reticulum] + KLMA_70289_M9 [endoplasmic reticulum]. KLMA_70289_ERNG_FLIII_NG_Rot2p_complex ER Glycan trimming III, no gene assigned.
- 3 H2O[endoplasmic reticulum] + KLMA_70289_M9 [endoplasmic reticulum] -> 3 D-mannose [endoplasmic reticulum] + KLMA_70289_M8 [endoplasmic reticulum]. KLMA_70289_ERNG_FLIV_NG_Mns1p_complex ER demanosylation I, no gene assigned.
- H2O[endoplasmic reticulum] + GTP [endoplasmic reticulum] + KLMA_70289_M8 [endoplasmic reticulum] -> H+[endoplasmic reticulum] + GDP [endoplasmic reticulum] + phosphate [endoplasmic reticulum] + KLMA_70289_M8_COP_coated [endoplasmic reticulum]. KLMA_70289_M8_COPII_TransM_ERGL1B_sec_Sec12p_Sar1p_Sec23p_Sec24p_Bet1p_Bos1p_complex Pre budding complex forming for soluble proteins, no gene assigned.
- KLMA_70289_M8_COP_coated [endoplasmic reticulum] -> KLMA 70289 M8 COP coated [cytoplasm]. KLMA_70289_M8_COPII_common_ERGLA_Sec12p_Sar1p_Sec23p_Sec24p_Erv29p COPII formation, no gene assigned.
- H2O [cytoplasm] + GTP [cytoplasm] + KLMA 70289 M8 COP coated [cytoplasm] -> H+ [cytoplasm] + phosphate [cytoplasm] + GDP [cytoplasm] + KLMA 70289 M8[Golgi] [Golgi]. KLMA_70289_M8_COPII_common_ERGLA_Ypt1p_Uso1p_bug1p_Bet3p_Bet5p_Trs20p_Trs23p_Trs31p_Trs33p COPII fusion, no gene assigned.
- 11 H2O[endoplasmic reticulum] + 11 ATP [endoplasmic reticulum] + KLMA_70289_M9 [endoplasmic reticulum] -> 11 H+[endoplasmic reticulum] + 11 phosphate [endoplasmic reticulum] + 11 ADP [endoplasmic reticulum] + KLMA_70289_M9_misf [endoplasmic reticulum]. KLMA 70289 M9 ERAD misfold sec Kar2p complex, no gene assigned.
- 3 H2O[endoplasmic reticulum] + KLMA_70289_M9_misf_G1 [endoplasmic reticulum] -> 3 D-mannose [endoplasmic reticulum] + KLMA_70289_M9_misf_G2 [endoplasmic reticulum]. KLMA_70289_M9_ER demanosylation_s_ERAD3A_sec_Mns1p_complex, no gene assigned.
- 3 H2O[endoplasmic reticulum] + KLMA_70289_M9_misf_G2 [endoplasmic reticulum] -> 3 D-mannose [endoplasmic reticulum] + KLMA_70289_M9_misf_G3 [endoplasmic reticulum]. KLMA_70289_M9_ERNG_FL_NG_Htm1p_Pdi1P complex ER demanosylation, no gene assigned.
- 6-O-2-O-((2-aminoethyl)phosphoryl)-alpha-D-mannosyl-(1-2)-{alpha-D-mannosyl-2-O-((2-aminoethyl)phosphoryl)-(1-2)-alpha-D-mannosyl-(1-6)-2-O-((2-aminoethyl)phosphoryl)-alpha-D-mannosyl-(1-4)-alpha-D-glucosaminyl}-O-acyl-1-phosphatidyl-1D-myo-inositol [endoplasmic reticulum] + KLMA_50637 [endoplasmic reticulum] -> H2O[endoplasmic reticulum] + KLMA_50637_GPI_G1 [endoplasmic reticulum]. KLMA_50637_GPI_the luminal part of the protein is attached to a GPI anchor via a phosphoethanolaminethe luminal part of the protein is attached to a GPI anchor via a phosphoethanolamine_GPIR_complex, no gene assigned.
- KLMA_50637_GPI_G1 [endoplasmic reticulum] -> palmitate [endoplasmic reticulum membrane] + KLMA_50637_GPI_G2 [endoplasmic reticulum]. KLMA_50637_GPI_removes the acyl chain from the inositol_Bst1p, no gene assigned.
- 110 H2O[endoplasmic reticulum] + 110 ATP [endoplasmic reticulum] + KLMA_70289_M9_misf2 [endoplasmic reticulum] -> 110 H+[endoplasmic reticulum] + 110 phosphate [endoplasmic reticulum] + 110 ADP [endoplasmic reticulum] + KLMA_70289_M9_misfolding_acc [endoplasmic reticulum]. KLMA 70289 M9 cycle accumulation sec acc kar2p complex, no gene assigned.
- H2O[endoplasmic reticulum] + KLMA_70295_G3M9 [endoplasmic reticulum] -> D-glucose[endoplasmic reticulum] + KLMA_70295_G2M9 [endoplasmic reticulum]. KLMA_70295_ERNG_FLI_NG_Cwh41p_complex ER Glycan trimming I, no gene assigned.
- H2O[endoplasmic reticulum] + KLMA_70295_G2M9 [endoplasmic reticulum] -> D-glucose[endoplasmic reticulum] + KLMA_70295_G1M9 [endoplasmic reticulum]. KLMA_70295_ERNG_FLII_NG_Rot2p_complex ER Glycan trimming II, no gene assigned.
- H2O[endoplasmic reticulum] + KLMA_70295_G1M9 [endoplasmic reticulum] -> D-glucose[endoplasmic reticulum] + KLMA_70295_M9 [endoplasmic reticulum]. KLMA_70295_ERNG_FLIII_NG_Rot2p_complex ER Glycan trimming III, no gene assigned.
- H2O[endoplasmic reticulum] + KLMA_70295_M9 [endoplasmic reticulum] -> D-mannose [endoplasmic reticulum] + KLMA_70295_M8 [endoplasmic reticulum]. KLMA_70295_ERNG_FLIV_NG_Mns1p_complex ER demanosylation I, no gene assigned.
- H2O[endoplasmic reticulum] + GTP [endoplasmic reticulum] + KLMA_70295_M8 [endoplasmic reticulum] -> H+[endoplasmic reticulum] + GDP [endoplasmic reticulum] + phosphate [endoplasmic reticulum] + KLMA_70295_M8_COP_coated [endoplasmic reticulum]. KLMA_70295_M8_COPII_TransM_ERGL1B_sec_Sec12p_Sar1p_Sec23p_Sec24p_Bet1p_Bos1p_complex Pre budding complex forming for soluble proteins, no gene assigned.
- KLMA_70295_M8_COP_coated [endoplasmic reticulum] -> KLMA 70295 M8 COP coated [cytoplasm]. KLMA_70295_M8_COPII_common_ERGLA_Sec12p_Sar1p_Sec23p_Sec24p_Erv29p COPII formation, no gene assigned.
- H2O [cytoplasm] + GTP [cytoplasm] + KLMA 70295 M8 COP coated [cytoplasm] -> H+ [cytoplasm] + phosphate [cytoplasm] + GDP [cytoplasm] + KLMA 70295 M8[Golgi] [Golgi]. KLMA_70295_M8_COPII_common_ERGLA_Ypt1p_Uso1p_bug1p_Bet3p_Bet5p_Trs20p_Trs23p_Trs31p_Trs33p COPII fusion, no gene assigned.
- H2O[endoplasmic reticulum] + ATP [endoplasmic reticulum] + KLMA_70295_M9 [endoplasmic reticulum] -> H+[endoplasmic reticulum] + phosphate [endoplasmic reticulum] + ADP [endoplasmic reticulum] + KLMA_70295_M9_misf [endoplasmic reticulum]. KLMA 70295 M9 ERAD misfold sec Kar2p complex, no gene assigned.
- H2O[endoplasmic reticulum] + KLMA_70295_M9_misf_G1 [endoplasmic reticulum] -> D-mannose [endoplasmic reticulum] + KLMA_70295_M9_misf_G2 [endoplasmic reticulum]. KLMA_70295_M9_ER demanosylation_s_ERAD3A_sec_Mns1p_complex, no gene assigned.
- H2O[endoplasmic reticulum] + KLMA_70295_M9_misf_G2 [endoplasmic reticulum] -> D-mannose [endoplasmic reticulum] + KLMA_70295_M9_misf_G3 [endoplasmic reticulum]. KLMA_70295_M9_ERNG_FL_NG_Htm1p_Pdi1P complex ER demanosylation, no gene assigned.
- 10 H2O[endoplasmic reticulum] + 10 ATP [endoplasmic reticulum] + KLMA_70295_M9_misf2 [endoplasmic reticulum] -> 10 H+[endoplasmic reticulum] + 10 phosphate [endoplasmic reticulum] + 10 ADP [endoplasmic reticulum] + KLMA_70295_M9_misfolding_acc [endoplasmic reticulum]. KLMA 70295 M9 cycle accumulation sec acc kar2p complex, no gene assigned.
- 9 H2O[endoplasmic reticulum] + 9 ATP [endoplasmic reticulum] + KLMA_70301 [endoplasmic reticulum] -> 9 H+[endoplasmic reticulum] + 9 phosphate [endoplasmic reticulum] + 9 ADP [endoplasmic reticulum] + KLMA_70301_misf [endoplasmic reticulum]. KLMA 70301 ERAD misfold sec Kar2p complex, no gene assigned.
- 90 H2O[endoplasmic reticulum] + 90 ATP [endoplasmic reticulum] + KLMA_70301_misf2 [endoplasmic reticulum] -> 90 H+[endoplasmic reticulum] + 90 phosphate [endoplasmic reticulum] + 90 ADP [endoplasmic reticulum] + KLMA_70301_misfolding_acc [endoplasmic reticulum]. KLMA 70301 cycle accumulation sec acc kar2p complex, no gene assigned.
- H2O[endoplasmic reticulum] + GTP [endoplasmic reticulum] + KLMA_70301 [endoplasmic reticulum] -> H+[endoplasmic reticulum] + GDP [endoplasmic reticulum] + phosphate [endoplasmic reticulum] + KLMA_70301_COP_coated [endoplasmic reticulum]. KLMA_70301_COPII_TransM_ERGL1B_sec_Sec12p_Sar1p_Sec23p_Sec24p_Bet1p_Bos1p_complex Pre budding complex forming for soluble proteins, no gene assigned.
- KLMA_70301_COP_coated [endoplasmic reticulum] -> KLMA 70301 COP coated [cytoplasm]. KLMA_70301_COPII_common_ERGLA_Sec12p_Sar1p_Sec23p_Sec24p_Erv29p COPII formation, no gene assigned.
- H2O [cytoplasm] + GTP [cytoplasm] + KLMA 70301 COP coated [cytoplasm] -> H+ [cytoplasm] + phosphate [cytoplasm] + GDP [cytoplasm] + KLMA_70301[Golgi] [Golgi]. KLMA_70301_COPII_common_ERGLA_Ypt1p_Uso1p_bug1p_Bet3p_Bet5p_Trs20p_Trs23p_Trs31p_Trs33p COPII fusion, no gene assigned.
- 3 H2O[endoplasmic reticulum] + KLMA_70313_OG_M1_G3M9 [endoplasmic reticulum] -> 3 D-glucose[endoplasmic reticulum] + KLMA_70313_OG_M1_G2M9 [endoplasmic reticulum]. KLMA_70313_OG_M1_ERNG_FLI_NG_Cwh41p_complex ER Glycan trimming I, no gene assigned.
- 3 H2O[endoplasmic reticulum] + KLMA_70313_OG_M1_G2M9 [endoplasmic reticulum] -> 3 D-glucose[endoplasmic reticulum] + KLMA_70313_OG_M1_G1M9 [endoplasmic reticulum]. KLMA_70313_OG_M1_ERNG_FLII_NG_Rot2p_complex ER Glycan trimming II, no gene assigned.
- 3 H2O[endoplasmic reticulum] + KLMA_70313_OG_M1_G1M9 [endoplasmic reticulum] -> 3 D-glucose[endoplasmic reticulum] + KLMA_70313_OG_M1_M9 [endoplasmic reticulum]. KLMA_70313_OG_M1_ERNG_FLIII_NG_Rot2p_complex ER Glycan trimming III, no gene assigned.
- 3 H2O[endoplasmic reticulum] + KLMA_70313_OG_M1_M9 [endoplasmic reticulum] -> 3 D-mannose [endoplasmic reticulum] + KLMA_70313_OG_M1_M8 [endoplasmic reticulum]. KLMA_70313_OG_M1_ERNG_FLIV_NG_Mns1p_complex ER demanosylation I, no gene assigned.
- H2O[endoplasmic reticulum] + GTP [endoplasmic reticulum] + KLMA_70313_OG_M1_M8 [endoplasmic reticulum] -> H+[endoplasmic reticulum] + GDP [endoplasmic reticulum] + phosphate [endoplasmic reticulum] + KLMA_70313_OG_M1_M8_COP_coated [endoplasmic reticulum]. KLMA_70313_OG_M1_M8_s_COPII_normal_ERGL1A_sec_Sec12p_Sar1p_Sec23p_Sec24p_Erv29p_Bet1p_Bos1p_complex Pre budding complex forming for soluble proteins, no gene assigned.
- KLMA_70313_OG_M1_M8_COP_coated [endoplasmic reticulum] -> KLMA 70313 OG M1 M8 COP coated [cytoplasm]. KLMA_70313_OG_M1_M8_COPII_common_ERGLA_Sec12p_Sar1p_Sec23p_Sec24p_Erv29p COPII formation, no gene assigned.
- H2O [cytoplasm] + GTP [cytoplasm] + KLMA 70313 OG M1 M8 COP coated [cytoplasm] -> H+ [cytoplasm] + phosphate [cytoplasm] + GDP [cytoplasm] + KLMA 70313 OG M1 M8[Golgi] [Golgi]. KLMA_70313_OG_M1_M8_COPII_common_ERGLA_Ypt1p_Uso1p_bug1p_Bet3p_Bet5p_Trs20p_Trs23p_Trs31p_Trs33p COPII fusion, no gene assigned.
- 13 H2O[endoplasmic reticulum] + 13 ATP [endoplasmic reticulum] + KLMA_70313_OG_M1_M9 [endoplasmic reticulum] -> 13 H+[endoplasmic reticulum] + 13 phosphate [endoplasmic reticulum] + 13 ADP [endoplasmic reticulum] + KLMA_70313_OG_M1_M9_misf [endoplasmic reticulum]. KLMA 70313 OG M1 M9 ERAD misfold sec Kar2p complex, no gene assigned.
- 3 H2O[endoplasmic reticulum] + KLMA_70313_OG_M1_M9_misf_G1 [endoplasmic reticulum] -> 3 D-mannose [endoplasmic reticulum] + KLMA_70313_OG_M1_M9_misf_G2 [endoplasmic reticulum]. KLMA_70313_OG_M1_M9_ER demanosylation_s_ERAD3A_sec_Mns1p_complex, no gene assigned.
- 3 H2O[endoplasmic reticulum] + KLMA_70313_OG_M1_M9_misf_G2 [endoplasmic reticulum] -> 3 D-mannose [endoplasmic reticulum] + KLMA_70313_OG_M1_M9_misf_G3 [endoplasmic reticulum]. KLMA_70313_OG_M1_M9_ERNG_FL_NG_Htm1p_Pdi1P complex ER demanosylation, no gene assigned.
- 130 H2O[endoplasmic reticulum] + 130 ATP [endoplasmic reticulum] + KLMA_70313_OG_M1_M9_misf2 [endoplasmic reticulum] -> 130 H+[endoplasmic reticulum] + 130 phosphate [endoplasmic reticulum] + 130 ADP [endoplasmic reticulum] + KLMA_70313_OG_M1_M9_misfolding_acc [endoplasmic reticulum]. KLMA 70313 OG M1 M9 cycle accumulation sec acc kar2p complex, no gene assigned.
- 8 H2O[endoplasmic reticulum] + 8 ATP [endoplasmic reticulum] + KLMA_70354 [endoplasmic reticulum] -> 8 H+[endoplasmic reticulum] + 8 phosphate [endoplasmic reticulum] + 8 ADP [endoplasmic reticulum] + KLMA_70354_misf [endoplasmic reticulum]. KLMA 70354 ERAD misfold sec Kar2p complex, no gene assigned.
- 80 H2O[endoplasmic reticulum] + 80 ATP [endoplasmic reticulum] + KLMA_70354_misf2 [endoplasmic reticulum] -> 80 H+[endoplasmic reticulum] + 80 phosphate [endoplasmic reticulum] + 80 ADP [endoplasmic reticulum] + KLMA_70354_misfolding_acc [endoplasmic reticulum]. KLMA 70354 cycle accumulation sec acc kar2p complex, no gene assigned.
- H2O[endoplasmic reticulum] + GTP [endoplasmic reticulum] + KLMA_70354 [endoplasmic reticulum] -> H+[endoplasmic reticulum] + GDP [endoplasmic reticulum] + phosphate [endoplasmic reticulum] + KLMA_70354_COP_coated [endoplasmic reticulum]. KLMA_70354_COPII_TransM_ERGL1B_sec_Sec12p_Sar1p_Sec23p_Sec24p_Bet1p_Bos1p_complex Pre budding complex forming for soluble proteins, no gene assigned.
- KLMA_70354_COP_coated [endoplasmic reticulum] -> KLMA 70354 COP coated [cytoplasm]. KLMA_70354_COPII_common_ERGLA_Sec12p_Sar1p_Sec23p_Sec24p_Erv29p COPII formation, no gene assigned.
- H2O [cytoplasm] + GTP [cytoplasm] + KLMA 70354 COP coated [cytoplasm] -> H+ [cytoplasm] + phosphate [cytoplasm] + GDP [cytoplasm] + KLMA_70354[Golgi] [Golgi]. KLMA_70354_COPII_common_ERGLA_Ypt1p_Uso1p_bug1p_Bet3p_Bet5p_Trs20p_Trs23p_Trs31p_Trs33p COPII fusion, no gene assigned.
- 3 H2O[endoplasmic reticulum] + KLMA_70377_G3M9 [endoplasmic reticulum] -> 3 D-glucose[endoplasmic reticulum] + KLMA_70377_G2M9 [endoplasmic reticulum]. KLMA_70377_ERNG_FLI_NG_Cwh41p_complex ER Glycan trimming I, no gene assigned.
- 3 H2O[endoplasmic reticulum] + KLMA_70377_G2M9 [endoplasmic reticulum] -> 3 D-glucose[endoplasmic reticulum] + KLMA_70377_G1M9 [endoplasmic reticulum]. KLMA_70377_ERNG_FLII_NG_Rot2p_complex ER Glycan trimming II, no gene assigned.

Subsystem: Transport